De Novo Triacylglycerol Biosynthesis TG(20:4(5Z,8Z,11Z,14Z)/18:2(9Z,12Z)/22:5(7Z,10Z,13Z,16Z,19Z)) (SMP0016142, PW017017)

Organism: Homo sapiens
Category: Metabolite Pathway / Metabolic

Description:
A triglyceride (TG, triacylglycerol, TAG, or triacylglyceride) is an ester derived from glycerol and three fatty acids. Triglycerides are the main constituents of body fat in humans and other animals, as well as vegetable fat. They are also present in the blood to enable the bidirectional transference of adipose fat and blood glucose from the liver, and are a major component of human skin oils. (Wikipedia) De novo biosynthesis of triglycerides is also known as the phosphatidic acid pathway, and it is mainly associated with the liver and adipose tissue. All membrane-localized enzymes are coloured dark green in the image. First, dihydroxyacetone phosphate (or glycerone phosphate) from glycolysis is used by the cytosolic enzyme glycerol-3-phosphate dehydrogenase [NAD(+)] to synthesize sn-glycerol 3-phosphate. Second, the mitochondrial outer membrane enzyme glycerol-3-phosphate acyltransferase esterifies an acyl-group to the sn-1 position of sn-glycerol 3-phosphate to form 1-acyl-sn-glycerol 3-phosphate (lysophosphatidic acid or LPA). The next three steps are localized to the endoplasmic reticulum membrane. The enzyme 1-acyl-sn-glycerol-3-phosphate acyltransferase converts LPA into phosphatidic acid (1,2-diacyl-sn-glycerol 3-phosphate) by esterifying an acyl-group to the sn-2 position of the glycerol backbone. Next, magnesium-dependent phosphatidate phosphatase catalyzes the conversion of phosphatidic acid into diacylglycerol. Last, the enzyme diacylglycerol O-acyltransferase synthesizes triacylglycerol from diacylglycerol and a fatty acyl-CoA.

Proteins:
Glycerol-3-phosphate acyltransferase 1, mitochondrial (GPAM, Q9HCL2); Glycerol-3-phosphate dehydrogenase [NAD(+)], cytoplasmic (GPD1, P21695); 1-acyl-sn-glycerol-3-phosphate acyltransferase alpha (AGPAT1, Q99943); Diacylglycerol O-acyltransferase 1 (DGAT1, O75907); Phosphatidate phosphatase LPIN1 (LPIN1, Q14693)

Metabolites:
Arachidonyl-CoA; Clupanodonoyl-CoA; Coenzyme A; DG(20:4(5Z,8Z,11Z,14Z)/18:2(9Z,12Z)/0:0); Dihydroxyacetone phosphate; Glycerol 3-phosphate; Hydrogen Ion; LPA(20:4(5Z,8Z,11Z,14Z)/0:0); Linoleoyl-CoA; NAD; NADH; PA(20:4(5Z,8Z,11Z,14Z)/18:2(9Z,12Z)); Phosphate; TG(20:4(5Z,8Z,11Z,14Z)/18:2(9Z,12Z)/22:5(7Z,10Z,13Z,16Z,19Z))[iso6]; Water

Reactions:
1. NADH + Dihydroxyacetone phosphate + Hydrogen Ion => NAD + Glycerol 3-phosphate; catalyst: Glycerol-3-phosphate dehydrogenase [NAD(+)], cytoplasmic (GPD1)
2. Arachidonyl-CoA + Glycerol 3-phosphate => Coenzyme A + LPA(20:4(5Z,8Z,11Z,14Z)/0:0); catalyst: Glycerol-3-phosphate acyltransferase 1, mitochondrial (GPAM)
3. Linoleoyl-CoA + LPA(20:4(5Z,8Z,11Z,14Z)/0:0) => Coenzyme A + PA(20:4(5Z,8Z,11Z,14Z)/18:2(9Z,12Z)); catalyst: 1-acyl-sn-glycerol-3-phosphate acyltransferase alpha (AGPAT1)
4. PA(20:4(5Z,8Z,11Z,14Z)/18:2(9Z,12Z)) + Water => DG(20:4(5Z,8Z,11Z,14Z)/18:2(9Z,12Z)/0:0) + Phosphate; catalyst: Phosphatidate phosphatase LPIN1 (LPIN1)
5. Clupanodonoyl-CoA + DG(20:4(5Z,8Z,11Z,14Z)/18:2(9Z,12Z)/0:0) => Coenzyme A + TG(20:4(5Z,8Z,11Z,14Z)/18:2(9Z,12Z)/22:5(7Z,10Z,13Z,16Z,19Z))[iso6]; catalyst: Diacylglycerol O-acyltransferase 1 (DGAT1)

Linked pathways:
Glycolysis via Dihydroxyacetone phosphate

References:
PMID 18238778, PMID 21873652, PMID 16214399, PMID 8944226, PMID 24549054, PMID 7772607, PMID 14702039, PMID 17974005